YK0001 (franciscozorrilla/melanie_screen_GEMs): Citric Acid Cycle
Organism: an organism or community that the file does not name
11 reactions and 8 genes.
The model file names no subsystems; reactions are grouped by the subsystem or pathway that their identifiers have in BiGG, VMH, KEGG or MetaCyc, so a group may be only a fragment of its pathway.

1. Fumarate reductase (FRD2)
   Fumarate + Menaquinol 8 -> Menaquinone 8 + Succinate  (cytosol)
   Genes: NZ_CP059048_1_212

2. Fumarate reductase (FRD3), EC 1.3.99.1
   2-Demethylmenaquinol 8 + Fumarate -> 2-Demethylmenaquinone 8 + Succinate  (cytosol)
   Genes: NZ_CP059048_1_212

3. Malate dehydrogenase (MDH), EC 1.1.1.37
   L-Malate + Nicotinamide adenine dinucleotide <-> H+ + Nicotinamide adenine dinucleotide - reduced + Oxaloacetate  (cytosol)
   Genes: NZ_CP059048_1_396

4. Citrate synthase (CS), EC 2.3.3.3
   Acetyl-CoA + H2O + Oxaloacetate -> Citrate + Coenzyme A + H+  (cytosol)
   Genes: NZ_CP059048_1_544

5. Aconitase (ACONT), EC 4.2.1.3
   Citrate <-> Isocitrate  (cytosol)
   Genes: NZ_CP059048_1_545

6. Aconitase (half-reaction B, Isocitrate hydro-lyase) (ACONTb), EC 4.2.1.3
   Cis-Aconitate + H2O <-> Isocitrate  (cytosol)
   Genes: NZ_CP059048_1_545

7. Isocitrate dehydrogenase (NADP) (ICDHyr), EC 1.1.1.42
   Isocitrate + Nicotinamide adenine dinucleotide phosphate <-> 2-Oxoglutarate + CO2 + Nicotinamide adenine dinucleotide phosphate - reduced  (cytosol)
   Genes: NZ_CP059048_1_546

8. 2-Oxogluterate dehydrogenase (AKGDH), EC 2.3.1.61
   2-Oxoglutarate + Coenzyme A + Nicotinamide adenine dinucleotide -> CO2 + Nicotinamide adenine dinucleotide - reduced + Succinyl-CoA  (cytosol)
   Genes: NZ_CP059048_1_2102 or NZ_CP059048_1_36

9. 2 oxoglutarate decarboxylase (OXGDC), EC 4.1.1.71
   2-Oxoglutarate + H+ -> CO2 + Succinic semialdehyde  (cytosol)
   Genes: NZ_CP059048_1_653

10. Aconitase (half-reaction A, Citrate hydro-lyase) (ACONTa), EC 4.2.1.3
   Citrate <-> Cis-Aconitate + H2O  (cytosol)
   Genes: NZ_CP059048_1_545

11. Succinate dehydrogenase (SUCD1), EC 1.3.5.1
   Flavin adenine dinucleotide reduced + Fumarate -> Flavin adenine dinucleotide oxidized + Succinate  (cytosol)
   Genes: NZ_CP059048_1_212